A KEGG organism pathway
Organism: Mycobacterium seoulense (Prokaryotes > Bacteria > Actinomycetota > Mycobacterium)
Derived from the reference map by orthology, which does not show that the pathway is active here.

## Reaction sequence 1
1. Nitrate => Nitrite. Nitrite + Acceptor + H2O <=> Nitrate + Reduced acceptor (R00798, EC 1.7.99.-). Catalysed by nitrate reductase / nitrite oxidoreductase, alpha subunit: narG (MSEO_26210); nitrate reductase / nitrite oxidoreductase, beta subunit: narH (MSEO_26200); nitrate reductase gamma subunit: narI (MSEO_26180). Alternatively: Nitrate + Hydroquinone <=> Nitrite + Quinone + H2O (R09497, EC 1.7.5.1). Catalysed by nitrate reductase / nitrite oxidoreductase, alpha subunit: narG; nitrate reductase / nitrite oxidoreductase, beta subunit: narH; nitrate reductase gamma subunit: narI.
2. Nitrite => Ammonia. Ammonia + 3 NAD+ + 2 H2O <=> Nitrite + 3 NADH + 3 H+ (R00787, EC 1.7.1.15). Catalysed by nitrite reductase (NADH) large subunit: nirB (MSEO_43520); nitrite reductase (NADH) small subunit: nirD (MSEO_43530).

## Further reactions
- Nitric oxide => Nitrous oxide. 2 Nitric oxide + 2 Ferrocytochrome c + 2 H+ <=> Nitrous oxide + 2 Ferricytochrome c + H2O (R00294, EC 1.7.2.5). Catalysed by nitric oxide reductase subunit B: MSEO_02040.

This pathway is Nitrogen cycle - Mycobacterium seoulense.
KEGG pathway mseo01310
Class: Pathway map

This map is essentially the same as map00910 Nitrogen metabolism, but an emphasis here is how chemical compounds are transformed as a biogeochemical cycle and how different microorganisms are involved in specific transformation processes represented by KEGG module M numbers. They include: nitrogen fixation of converting atmospheric nitrogen to ammonia by diazotrophs, such as Rhizobium and Klebsiella, nitrification or oxidation of ammonia to nitrite and nitrate by denitrifying bacteria, such as Nitrosospira, denitrification or reduction of nitrate ultimately to molecular nitrogen by denitrifying bacteria, such as Pseudomonas, dissimilatory nitrate reduction from nitrate to ammonia by many bacteria including Enterobacteria, and annamox or anaerobic ammonium oxidation for conversion of nitrite and ammonium ion directly to molecular nitrogen by certain Planctomycetota. In the nitrogen cycle, eukaryotes are involved only in the energy-consuming assimilatory nitrate reduction. More details of organism groups responsible for each transformation step can be viewed from Taxonomy mapping.

## Modules complete in this genome
- Dissimilatory nitrate reduction, nitrate => ammonia (M00530)
